One subsystem of 195.3313 (emmamglass/Bacterial_Pathogens_GENRE_Database), a genome-scale metabolic model of Campylobacter coli: 3 reactions and 1 gene.
The model file names no subsystems; reactions are grouped by the subsystem or pathway that their identifiers have in BiGG, VMH, KEGG or MetaCyc, so a group may be only a fragment of its pathway.

- Limonene + NADPH + O2 + H+ => (-)-trans-Carveol + H2O + NADP in the cytosol. (-)-Limonene,NADPH:oxygen oxidoreductase (6-hydroxylating) (EC 1.14.13.48), encoded by ag:AAC25032.
- NADP + (-)-trans-Carveol <=> Carvol + NADPH + H+ in the cytosol. Carveol Dehydrogenase (EC 1.1.1.243), encoded by ag:AAC25032.
- NADPH + O2 + H+ + Limonene => Perillyl alcohol + H2O + NADP in the cytosol. (-)-Limonene,NADPH:oxygen oxidoreductase (7-hydroxylating) (EC 1.14.13.49), encoded by ag:AAC25032.

Subsystem: Monoterpenoid biosynthesis